Cardiolipin Biosynthesis CL(10:0/13:0/a-15:0/a-21:0) (SMP0177211, PW178903)

Organism: Homo sapiens
Category: Metabolite Pathway / Metabolic

Description
Cardiolipin (CL) is an important component of the inner mitochondrial membrane where it constitutes about 20% of the total lipid composition. It is essential for the optimal function of numerous enzymes that are involved in mitochondrial energy metabolism (Wikipedia). Cardiolipin biosynthesis occurs mainly in the mitochondria, but there also exists an alternative synthesis route for CDP-diacylglycerol that takes place in the endoplasmic reticulum. This second route may supplement this pathway. All membrane-localized enzymes are coloured dark green in the image. First, dihydroxyacetone phosphate (or glycerone phosphate) from glycolysis is used by the cytosolic enzyme glycerol-3-phosphate dehydrogenase [NAD(+)] to synthesize sn-glycerol 3-phosphate. Second, the mitochondrial outer membrane enzyme glycerol-3-phosphate acyltransferase esterifies an acyl-group to the sn-1 position of sn-glycerol 3-phosphate to form 1-acyl-sn-glycerol 3-phosphate (lysophosphatidic acid or LPA). Third, the enzyme 1-acyl-sn-glycerol-3-phosphate acyltransferase converts LPA into phosphatidic acid (PA or 1,2-diacyl-sn-glycerol 3-phosphate) by esterifying an acyl-group to the sn-2 position of the glycerol backbone. PA is then transferred to the inner mitochondrial membrane to continue cardiolipin synthesis. Fourth, magnesium-dependent phosphatidate cytidylyltransferase catalyzes the conversion of PA into CDP-diacylglycerol. Fifth, CDP-diacylglycerol--glycerol-3-phosphate 3-phosphatidyltransferase synthesizes phosphatidylglycerophosphate (PGP). Sixth, phosphatidylglycerophosphatase and protein-tyrosine phosphatase dephosphorylates PGP to form phosphatidylglycerol (PG). Last, cardiolipin synthase catalyzes the synthesis of cardiolipin by transferring a phosphatidyl group from a second CDP-diacylglycerol to PG. It requires a divalent metal cation cofactor.

Reactions among these elements
1. Dihydroxyacetone phosphate + NADH => Glycerol 3-phosphate + NAD; catalysed by Glycerol-3-phosphate dehydrogenase [NAD(+)], cytoplasmic (GPD1)
2. Decanoyl-CoA + Glycerol 3-phosphate => Coenzyme A + LysoPA(10:0/0:0); catalysed by Glycerol-3-phosphate acyltransferase (GPAM), glycerol-3-phosphate acyltransferase
3. LysoPA(10:0/0:0) + Tridecanoyl-CoA => Coenzyme A + PA(10:0/13:0); catalysed by 1-Acyl-sn-glycerol-3-phosphate acyltransferase epsilon

Proteins
Glycerol-3-phosphate dehydrogenase [NAD(+)], cytoplasmic (GPD1, P21695); 1-Acyl-sn-glycerol-3-phosphate acyltransferase epsilon (AGPAT5, Q9NUQ2); Phosphatidate cytidylyltransferase 2 (CDS2, O95674); CDP-diacylglycerol--glycerol-3-phosphate 3-phosphatidyltransferase, mitochondrial (PGS1, Q32NB8); Phosphatidylglycerophosphatase and protein-tyrosine phosphatase 1 (PTPMT1, Q8WUK0); Cardiolipin synthase (CRLS1, Q9UJA2); Glycerol-3-phosphate acyltransferase

Genes in the diagram
GPAM

Metabolites
CDP-DG(a-15:0/a-21:0); Coenzyme A; Cytidine monophosphate; Cytidine triphosphate; Decanoyl-CoA; Dihydroxyacetone phosphate; Glycerol 3-phosphate; Hydrogen Ion; LysoPA(10:0/0:0); NAD; NADH; PA(10:0/13:0); PG(16:0/16:0); Phosphate; Pyrophosphate; Tridecanoyl-CoA; Water

References
PMID 16678169, PMID 21173190, PMID 22409430, PMID 18238778, PMID 16460752, PMID 24549054, PMID 7772607, PMID 14702039, PMID 17974005